Cardiolipin Biosynthesis CL(15:0/17:0/i-17:0/i-20:0) (PW281240)

Organism: Mus musculus
Category: Metabolic
Propagated by homology from PW206757

Reactions among these elements
1. Dihydroxyacetone phosphate + NADH => Glycerol 3-phosphate + NAD; enzyme: Glycerol-3-phosphate dehydrogenase [NAD(+)], cytoplasmic (Gpd1)
2. Pentadecanoyl-CoA + Glycerol 3-phosphate => Coenzyme A + LysoPA(15:0/0:0); enzyme: Glycerol-3-phosphate acyltransferase (Gpam), glycerol-3-phosphate acyltransferase

Proteins
Glycerol-3-phosphate dehydrogenase [NAD(+)], cytoplasmic (Gpd1, P13707); Glycerol-3-phosphate dehydrogenase [NAD(+)], cytoplasmic (Gpd1, Q5DTS5); 1-Acyl-sn-glycerol-3-phosphate acyltransferase epsilon (Agpat5, Q9D1E8); 1-acyl-sn-glycerol-3-phosphate acyltransferase epsilon (Agpat5, Q8CGN6); Phosphatidate cytidylyltransferase 2 (Cds2, Q99L43); Phosphatidate cytidylyltransferase 2 (Cds2, Q6NSU1); CDP-diacylglycerol--glycerol-3-phosphate 3-phosphatidyltransferase, mitochondrial (Pgs1, Q8BHF7); CDP-diacylglycerol--glycerol-3-phosphate 3-phosphatidyltransferase, mitochondrial (Pgs1, Q8R4R7); Phosphatidylglycerophosphatase and protein-tyrosine phosphatase 1 (Ptpmt1, Q66GT5); Phosphatidylglycerophosphatase and protein-tyrosine phosphatase 1 (Ptpmt1, Q9D622); Glycerol-3-phosphate acyltransferase; Cardiolipin synthase

Genes in the diagram
Gpam, Crls1

Metabolites
CDP-DG(i-17:0/i-20:0); Coenzyme A; Cytidine monophosphate; Cytidine triphosphate; Dihydroxyacetone phosphate; Glycerol 3-phosphate; Heptadecanoyl-CoA; Hydrogen Ion; LysoPA(15:0/0:0); NAD; NADH; Pentadecanoyl-CoA; PG(16:0/16:0); Phosphate; Pyrophosphate; Water

Description
Cardiolipin (CL) is an important component of the inner mitochondrial membrane where it constitutes about 20% of the total lipid composition. It is essential for the optimal function of numerous enzymes that are involved in mitochondrial energy metabolism (Wikipedia). Cardiolipin biosynthesis occurs mainly in the mitochondria, but there also exists an alternative synthesis route for CDP-diacylglycerol that takes place in the endoplasmic reticulum. This second route may supplement this pathway. All membrane-localized enzymes are coloured dark green in the image. First, dihydroxyacetone phosphate (or glycerone phosphate) from glycolysis is used by the cytosolic enzyme glycerol-3-phosphate dehydrogenase [NAD(+)] to synthesize sn-glycerol 3-phosphate. Second, the mitochondrial outer membrane enzyme glycerol-3-phosphate acyltransferase esterifies an acyl-group to the sn-1 position of sn-glycerol 3-phosphate to form 1-acyl-sn-glycerol 3-phosphate (lysophosphatidic acid or LPA). Third, the enzyme 1-acyl-sn-glycerol-3-phosphate acyltransferase converts LPA into phosphatidic acid (PA or 1,2-diacyl-sn-glycerol 3-phosphate) by esterifying an acyl-group to the sn-2 position of the glycerol backbone. PA is then transferred to the inner mitochondrial membrane to continue cardiolipin synthesis. Fourth, magnesium-dependent phosphatidate cytidylyltransferase catalyzes the conversion of PA into CDP-diacylglycerol. Fifth, CDP-diacylglycerol--glycerol-3-phosphate 3-phosphatidyltransferase synthesizes phosphatidylglycerophosphate (PGP). Sixth, phosphatidylglycerophosphatase and protein-tyrosine phosphatase dephosphorylates PGP to form phosphatidylglycerol (PG). Last, cardiolipin synthase catalyzes the synthesis of cardiolipin by transferring a phosphatidyl group from a second CDP-diacylglycerol to PG. It requires a divalent metal cation cofactor.